KBase model GCF_000192865.1: Glyoxylate and dicarboxylate metabolism
Organism: Marinomonas mediterranea MMB-1
13 reactions and 26 genes.
The model file names no subsystems; reactions are grouped by the subsystem or pathway that their identifiers have in BiGG, VMH, KEGG or MetaCyc, so a group may be only a fragment of its pathway.

1. (R)-Glycerate:NAD+ oxidoreductase (rxn01280_c0), EC 1.1.1.60
   NAD + Glycerate <=> NADH + H+ + Tartronate semialdehyde  (cytosol)
   Genes: MARME_RS04805 and MARME_RS19610
   KEGG R01745

2. hydroxypyruvate aldose-ketose-isomerase (rxn01015_c0), EC 5.3.1.22
   Hydroxypyruvate <=> Tartronate semialdehyde  (cytosol)
   Genes: MARME_RS04160 and MARME_RS19145
   KEGG R01394

3. (R)-Glycerate:NADP+ oxidoreductase (rxn01281_c0), EC 1.1.1.60
   NADP + Glycerate <=> NADPH + H+ + Tartronate semialdehyde  (cytosol)
   Genes: MARME_RS04805 and MARME_RS19610
   KEGG R01747

4. isocitrate glyoxylate-lyase (succinate-forming) (rxn00336_c0), EC 4.1.3.1
   Isocitrate <=> Succinate + Glyoxalate  (cytosol)
   Genes: MARME_RS06390
   KEGG R00479

5. aldehyde dehydrogenase (glyoxylate, NAD) (rxn05734_c0)
   H2O + NAD + Glyoxalate <=> NADH + 2 H+ + Oxalate  (cytosol)
   Genes: MARME_RS19945 and MARME_RS12370 and MARME_RS11060 and MARME_RS13130 and MARME_RS19055 and MARME_RS04755 and MARME_RS06665 and MARME_RS12220

6. 4-hydroxy-2-oxoglutarate glyoxylate-lyase (pyruvate-forming) (rxn00328_c0), EC 4.1.3.16, 4.1.3.42
   4-Hydroxy-2-oxoglutarate <=> Pyruvate + Glyoxalate  (cytosol)
   Genes: MARME_RS05285 and MARME_RS07125
   KEGG R00470

7. (R,R)-tartrate hydro-lyase (oxaloacetate-forming) (rxn00245_c0), EC 4.2.1.32
   Tartrate => H2O + Oxaloacetate  (cytosol)
   Genes: MARME_RS01795 or MARME_RS01790
   KEGG R00339

8. hydrogen-peroxide:hydrogen-peroxide oxidoreductase (rxn00006_c0), EC 1.11.1.21, 1.11.1.6
   2 H2O2 => 2 H2O + O2  (cytosol)
   Genes: MARME_RS05515 and MARME_RS01075
   KEGG R00009

9. 10-Formyltetrahydrofolate amidohydrolase (rxn00691_c0), EC 3.5.1.10
   H2O + 10-Formyltetrahydrofolate => Formate + H+ + Tetrahydrofolate  (cytosol)
   Genes: MARME_RS12205 and MARME_RS08545 and MARME_RS12875
   KEGG R00944

10. Formate:NAD+ oxidoreductase (rxn00371_c0), EC 1.17.1.9, 1.2.1.2
   NAD + Formate => NADH + CO2  (cytosol)
   Genes: MARME_RS13075 or MARME_RS13070
   KEGG R00519

11. L-Glutamate:ferredoxin oxidoreductase (transaminating) (rxn12822_c0), EC 1.4.7.1
   2 L-Glutamate + 2 Oxidizedferredoxin <=> 2-Oxoglutarate + L-Glutamine + 2 H+ + 2 Reducedferredoxin  (cytosol)
   Genes: MARME_RS17615
   KEGG R00021

12. 2-Phosphoglycolate phosphohydrolase (rxn00980_c0), EC 3.1.3.18
   H2O + 2-Phosphoglycolate => Phosphate + Glycolate  (cytosol)
   Genes: MARME_RS05195
   KEGG R01334

13. hydroxypyruvate carboxy-lyase (glycolaldehyde-forming) (rxn01014_c0), EC 4.1.1.40
   CO2 + Glycolaldehyde => H+ + Hydroxypyruvate  (cytosol)
   KEGG R01393